1310.8 (emmamglass/PATHGENN): Nitrotoluene degradation
Organism: Streptococcus sobrinus
3 reactions and 2 genes.
The model file names no subsystems; reactions are grouped by the subsystem or pathway that their identifiers have in BiGG, VMH, KEGG or MetaCyc, so a group may be only a fragment of its pathway.
Identifiers like sfr:Sfri_1409 are KEGG genes, often of other species, which seem to stand in for this genome's matching genes.

- Trinitrotoluene + 2 NADPH + 2 H+ <=> 4-Hydroxylamino-2,6-dinitrotoluene + H2O + 2 NADP in the cytosol. rxn07804 (EC 1.-.-.-), encoded by sfr:Sfri_1409 or care:LT85_0244.
- 2 NADH + 2 H+ + Trinitrotoluene <=> H2O + 2 NAD + 4-Hydroxylamino-2,6-dinitrotoluene in the cytosol. rxn07807 (EC 1.-.-.-), encoded by sfr:Sfri_1409 or care:LT85_0244.
- 2 NADH + 2 H+ + Trinitrotoluene <=> 2-Hydroxylamino-4,6-dinitrotoluene + H2O + 2 NAD in the cytosol. rxn07832 (EC 1.-.-.-), encoded by sfr:Sfri_1409 or care:LT85_0244.